adenine salvage in an organism or community that the file does not name
Subsystem of ER (cumbof/muODE), a genome-scale metabolic model of an organism or community that the file does not name. It holds 9 reactions and 2 genes.

1. AMP:diphosphate phospho-D-ribosyltransferase, EC 2.4.2.7
   PRPP + Adenine -> PPi + H+ + AMP  (cytosol)
   Genes: CP001107_1_2150
   KEGG R00190; MetaNetX MNXR95482

2. IMP:diphosphate phospho-D-ribosyltransferase, EC 2.4.2.8
   PRPP + HYXN -> PPi + H+ + IMP  (cytosol)
   KEGG R01132; MetaNetX MNXR100752

3. GMP:diphosphate 5-phospho-alpha-D-ribosyltransferase, EC 2.4.2.22
   PRPP + Guanine -> PPi + H+ + GMP  (cytosol)
   Genes: CP001107_1_2150
   KEGG R01229; MetaNetX MNXR100409

4. XMP:pyrophosphate phosphoribosyltransferase, EC 2.4.2.22
   PRPP + XAN -> PPi + H+ + XMP  (cytosol)
   Genes: CP001107_1_1543
   KEGG R02142; MetaNetX MNXR105243

5. 1-(5'-Phosphoribosyl)-5-amino-4-imidazolecarboxamide:pyrophosphate phosphoribosyltransferase, EC 2.4.2.7
   PRPP + 5-Amino-4-imidazolecarboxyamide -> PPi + H+ + AICAR  (cytosol)
   Genes: CP001107_1_2150
   KEGG R04378; MetaNetX MNXR95483

6. adenine phosphoribosyltransferase, EC 2.4.2.7
   PPi + H+ + AICAR <-> PRPP + C04051  (cytosol)
   Genes: CP001107_1_2150
   KEGG R04378; MetaNetX MNXR95483

7. 6-thioinosine 5'-monophosphate:diphosphate phospho-D-ribosyltransferase, EC 2.4.2.8
   PRPP + Mercaptopurine <-> PPi + 6-Thioinosine 5'-monophosphate  (cytosol)
   KEGG R08237; MetaNetX MNXR95099

8. 6-methylthiopurine 5'-monophosphate ribonucleotide:diphosphate phospho-D-ribosyltransferase, EC 2.4.2.8
   PRPP + 6-Methylmercaptopurine -> PPi + 6-Methylthioinosine-5'-monophosphate  (cytosol)
   KEGG R08238; MetaNetX MNXR111796

9. 6-thioguanosine monophosphate:diphosphate phospho-D-ribosyltransferase, EC 2.4.2.8
   PRPP + Thioguanine <-> PPi + 6-Thioguanosine monophosphate  (cytosol)
   KEGG R08245; MetaNetX MNXR104799

Genes: CP001107_1_2150, CP001107_1_1543